Methylglyoxal Metabolism in Curtobacterium flaccumfaciens UCD AKU
Subsystem of EMBL GEMs Curtobacterium flaccumfaciens UCD AKU, a genome-scale metabolic model of Curtobacterium flaccumfaciens UCD AKU. It holds 6 reactions and 8 genes.
The model file names no subsystems; reactions are grouped by the subsystem or pathway that their identifiers have in BiGG, VMH, KEGG or MetaCyc, so a group may be only a fragment of its pathway.

1. Hydroxyacylglutathione hydrolase (GLYOX), EC 3.1.2.6
   H2O + (R)-S-Lactoylglutathione => Reduced glutathione + H+ + D-Lactate  (cytosol)
   Genes: WP_017885502.1 or WP_017886557.1

2. Methylglyoxal synthase (MGSA), EC 4.2.3.3
   Dihydroxyacetone phosphate => Methylglyoxal + Phosphate  (cytosol)
   Genes: WP_017887579.1 (can also be spontaneous)

3. Aldose reductase (methylglyoxal) (ALR2), EC 1.1.1.-
   H+ + Methylglyoxal + NADPH => Acetol + NADP+  (cytosol)
   Genes: WP_017885784.1 or WP_017885941.1 or WP_017886899.1 or WP_017887559.1

4. D-Lactaldehyde:NAD+ 1-oxidoreductase (LALDO2x), EC 1.1.1.79
   H+ + Methylglyoxal + NADH => D-Lactaldehyde + NAD+  (cytosol)
   Genes: WP_017888058.1

5. Lacaldehyde reductase (R-propane-1,2-diol forming) (LCARR), EC 1.1.1.77
   H+ + D-Lactaldehyde + NADH <=> (R)-Propane-1,2-diol + NAD+  (cytosol)

6. L-Lactaldehyde:NADP+ 1-oxidoreductase (LALDO3), EC 1.2.1.49
   H+ + Methylglyoxal + NADPH => L-Lactaldehyde + NADP+  (cytosol)

Genes: WP_017885784.1, WP_017885941.1, WP_017886899.1, WP_017887559.1, WP_017885502.1, WP_017886557.1, WP_017888058.1, WP_017887579.1